Pantothenate and CoA metabolism in Saccharomyces cerevisiae
Subsystem of Lahtvee2016 - Automatically generated model for S. cerevisiae - etoh60_1 (BioModels MODEL1511100006), a genome-scale metabolic model of Saccharomyces cerevisiae. It holds 10 reactions.

reaction | equation | compartment | EC | gene rule | PMID
3-methyl-2-oxobutanoate hydroxymethyltransferase | 5,10-methylenetetrahydrofolate + (R)-3-methyl-2-oxobutanoate + H2O -> tetrahydrofolate + 2-dehydropantoate | cytosol | 2.1.2.11 | - | -
2-dehydropantoate 2-reductase | NADPH + 2-dehydropantoate -> NADP(+) + (R)-pantoate | cytosol | 1.1.1.169 | - | -
Pantoate--beta-alanine ligase | ATP + beta-alanine + (R)-pantoate -> AMP + (R)-pantothenate + diphosphate | cytosol | 6.3.2.1 | - | -
Pantothenate kinase | ATP + (R)-pantothenate -> ADP + (R)-4'-phosphopantothenate | cytosol | - | - | -
Hypothetical enzyme | 3 malonyl-CoA -> 2 coenzyme A + pimeloyl-CoA + 2 CO2 | cytosol | - | - | -
8-amino-7-oxononanoate synthase | pimeloyl-CoA + L-alanine <-> coenzyme A + 8-amino-7-oxononanoate + CO2 | cytosol | 2.3.1.47 | - | -
Aspartate alpha-decarboxylase | L-aspartate -> beta-alanine + CO2 | cytosol | 4.1.1.11 | - | -
Phosphopantothenate-cysteine decarboxylase | N-((R)-4'-phosphopantothenoyl)-L-cysteine -> CO2 + pantetheine 4'-phosphate | cytosol | - | - | -
Phospho-pantethiene adenylyltransferase | ATP + pantetheine 4'-phosphate -> diphosphate + dephospho-CoA | cytosol | - | - | -
Dephosphocoa kinase | ATP + dephospho-CoA -> ADP + coenzyme A | cytosol | - | - | -